One subsystem of EMBL GEMs Clostridium aerotolerans DSM 5434, a genome-scale metabolic model of Clostridium aerotolerans DSM 5434: 7 reactions and 8 genes.
The model file names no subsystems; reactions are grouped by the subsystem or pathway that their identifiers have in BiGG, VMH, KEGG or MetaCyc, so a group may be only a fragment of its pathway.

- ATP + (R)-Glycerate -> D-Glycerate 2-phosphate + ADP + H+ in the cytosol. Glycerate kinase (EC 2.7.1.31), encoded by WP_026892496.1.
- 3-Phospho-D-glycerate + NAD+ -> 3-Phosphohydroxypyruvate + H+ + NADH in the cytosol. Phosphoglycerate dehydrogenase (EC 1.1.1.95), encoded by WP_026889922.1 or WP_026890079.1 or WP_026892125.1.
- 3-Phosphohydroxypyruvate + L-Glutamate -> 2-Oxoglutarate + O-Phospho-L-serine in the cytosol. Phosphoserine transaminase (EC 2.6.1.52), no gene assigned.
- H2O + O-Phospho-L-serine -> Phosphate + L-Serine in the cytosol. Phosphoserine phosphatase (L-serine) (EC 3.1.3.3), encoded by WP_024835764.1.
- L-Serine + 5,6,7,8-Tetrahydrofolate <-> Glycine + H2O + 5,10-Methylenetetrahydrofolate in the cytosol. Glycine hydroxymethyltransferase, reversible (EC 2.1.2.1), encoded by WP_026892893.1.
- L-Serine -> Ammonium + Pyruvate in the cytosol. L-serine deaminase (EC 4.3.1.19), encoded by WP_026890613.1 and WP_026890614.1.
- NAD+ + L-Threonine -> L-2-Amino-3-oxobutanoate + H+ + NADH in the cytosol. L-threonine dehydrogenase (EC 1.1.1.103), no gene assigned.

Genes: WP_026892893.1, WP_026892496.1, WP_026889922.1, WP_026890079.1, WP_026892125.1, WP_024835764.1, WP_026890613.1, WP_026890614.1

Subsystem: Glycine and Serine Metabolism